One subsystem of AGORA2 Escherichia coli KTE229, a genome-scale metabolic model of Escherichia coli KTE229, version 2.01: 6 reactions and 20 genes.

1. GTP:alpha-D-glucose-1-phosphate guanylyltransferase
   D-Glucose 1-phosphate + GTP + H+ → GDP-glucose + Diphosphate  (cytosol)
   Genes: A17W_RS02465 or WP_000030755.1 or WP_000011606.1 or A17W_RS14770

2. CDP-3,6-dideoxy-D-glucose 2-epimerase
   CDP-3,6-dideoxy-D-glucose ⇌ CDP-3,6-dideoxy-D-mannose  (cytosol)
   Genes: WP_000723250.1 or WP_000866674.1 or A17W_RS14745 or A17W_RS10620

3. ADP:glucose-1-phosphate adenylyltransferase
   ADP + D-Glucose 1-phosphate + H+ ⇌ ADP alpha-D-glucoside(2-) + phosphate  (cytosol)
   Genes: WP_001090357.1

4. Glucose-1-Phosphate Thymidylyltransferase, EC 2.7.7.24
   dTTP + D-Glucose 1-phosphate + H+ → dTDP-glucose(2-) + Diphosphate  (cytosol)
   Genes: A17W_RS20265 or A17W_RS10605 or A17W_RS20595 or WP_000857507.1 or A17W_RS05125

5. DTDPglucose 4, 6-Dehydratase, EC 4.2.1.46
   dTDP-glucose(2-) → dTDP-4-dehydro-6-deoxy-alpha-D-glucose(2-) + H2O  (cytosol)
   Genes: A17W_RS10610 or WP_001226621.1 or A17W_RS20255 or WP_000699453.1

6. ATP:D-ribose-5-phosphate 1-phosphotransferase
   ATP + alpha-D-Ribose 5-phosphate ⇌ ADP + H+ + D-Ribose 1,5-bisphosphate  (cytosol)
   Genes: A17W_RS00780 or WP_000068076.1

Subsystem: Nucleotide sugar metabolism